Reactions with no subsystem in Agathobacter rectalis DSM 17629
Subsystem of 657318.4 (emmamglass/Bacterial_Pathogens_GENRE_Database), a genome-scale metabolic model of Agathobacter rectalis DSM 17629. It holds 127 reactions and 210 genes.
The model names genes by KEGG entries, such as ere:EUBREC_2169. These are probably homologs, not this organism's own genes.

1. Starch Synthase, EC 2.4.1.21
   ADPglucose <-> Amylose + ADP  (cytosol)
   Genes: ere:EUBREC_2169 or hor:Hore_06940 or pwa:Pecwa_0592 or ert:EUR_16230 or ddc:Dd586_0521

2. 1,4-alpha-glucan branching enzyme / starch branching enzyme class II (SBE2-1), EC 2.4.1.18
   2 Amylose <-> Starch  (cytosol)
   Genes: far:ABE41_012865 or ert:EUR_28650

3. [matodextrin has been excluded, C unbalanced]beta-amylase (BMY1) / 1,4-alpha-D-glucan maltohydrolase, EC 3.2.1.2
   H2O + Starch <-> Maltose  (cytosol)
   Genes: ert:EUR_14770 or ert:EUR_05180 or rch:RUM_22620 or ert:EUR_20480 or ert:EUR_01860 or ert:EUR_21100

4. Alpha-Amylase, Amy3, Putative / 1,4-Alpha-D-Glucan Glucanohydrolase, Putative, EC 3.2.1.1
   Starch <-> Dextrin  (cytosol)
   Genes: ert:EUR_01860 or ert:EUR_21100

5. Isomaltase, EC 3.2.1.10
   Dextrin + 2 H2O <-> 2 ALPHA-D-GLUCOSE  (cytosol)
   Genes: ert:EUR_19480 or cbe:Cbei_0735

6. R06199, EC 3.2.1.10, 3.2.1.3
   H2O + Dextrin <-> ALPHA-D-GLUCOSE  (cytosol)
   Genes: ert:EUR_19480 or cbe:Cbei_0735

7. Melibiose Galactohydrolase (Glc-A)
   H2O + Melibiose <-> Galactose + ALPHA-D-GLUCOSE  (cytosol)
   Genes: ert:EUR_01350

8. B-Galactosidase, EC 3.2.1.108, 3.2.1.23
   D-Glucose + Galactose -> LACT + H2O  (cytosol)
   Genes: ert:EUR_16880 or ert:EUR_16870 or ert:EUR_16730 or ert:EUR_23330 or fmg:HYN48_03960 or lacs:H4075_15315

9. Cyanoglycoside glucohydrolase, EC 3.2.1.21
   Cyanoglycoside + H2O <-> Cyanohydrin + D-Glucose  (cytosol)
   Genes: ert:EUR_17040 or pms:KNP414_03467 or ert:EUR_20760 or noa:BKM31_32915 or now:GBF35_11770 or ert:EUR_24580

10. Pled, EC 2.7.7.65
   2 GTP <-> cdiGMP + 2 PPi + 2 H+  (cytosol)
   Genes: hebr:AEBR_0657 or gba:J421_2715 or metm:MSMTP_1866 or age:AA314_03052 or ren:EF513_01335 or nap:C3L23_05350 or tme:Tmel_0261 or bcai:K788_0004999 or mzi:HWN40_09105 or tjr:TherJR_1765 or dei:C4375_17490 or cps:CPS_3631 or rbe:RBE_0973 or cmed:FE773_06815 or dwd:DSCW_56680 or sat:SYN_00875 or gen:GM3709_847 or sua:Saut_1873 or mev:Metev_1159 or kal:KALB_2852 or ddf:DEFDS_0740 or aar:Acear_0873 or mls:MSLAZ_1145 or afw:Anae109_2257 or gtl:EP073_05690 or cpaf:C6V80_04745 or grc:GI584_19730 or kst:KSMBR1_1896 or aab:A4R43_11530 or cale:FDN13_13375 or mesm:EJ066_26450 or spdr:G6053_08990 or tid:Thein_1316 or sur:STAUR_4495

11. Phosphodiesterase (Misleading), EC 3.1.4.52
   H2O + cdiGMP <-> 5'-Phosphoguanylyl(3'->5')guanosine + H+  (cytosol)
   Genes: kle:AO703_17660 or bsan:CHH28_07175 or esc:Entcl_0775 or amac:MASE_09290 or mad:HP15_p187g91 or scot:HBA18_16695 or keu:S101446_02130 or sbo:SBO_1568

12. Udp-N-Acetyl-D-Galactosamine:D-Glucuronyl-N-Acetyl-1,3-Beta-D-Galactosaminylproteoglycan Beta-1,4-N-Acetylgalactosaminyltransferase, EC 2.4.1.175
   D-Glucuronyl-N-acetyl-1,3-beta-D-galactosaminylproteoglycan + UDP-N-acetyl-D-galactosamine <-> N-Acetyl-beta-D-galactosaminyl-1,4-beta-D-glucuronyl-N-acetyl-1,3- beta-D-galactosaminylproteoglycan + UDP  (cytosol)
   Genes: pmu:PM0775 or ifl:C1H71_08995

13. O3-Acetyl-L-serine acetate-lyase (adding hydrogen sulfide), EC 2.5.1.47, 2.5.1.49
   H2S2O3 + O-Acetyl-L-serine + trdrd <-> Acetate + Sulfite + trdox + H+ + L-Cysteine  (cytosol)
   Genes: ert:EUR_26550 or ert:EUR_10160 or ert:EUR_19510 or ert:EUR_32080 or pfla:Pflav_073950 or ere:EUBREC_0906

14. Hydrogen Sulfide Nadp Oxidoreductase
   3 H2O + NADP + H2S <-> NADPH + 5 H+ + Sulfite  (cytosol)
   Genes: rpc:RPC_0660 or ert:EUR_19520

15. Amp,Sulfite:Acceptor Oxidoreductase (Adenosine-5'-Phosphosulfate-Forming), EC 1.8.99.2
   AMP + Sulfite + A <-> APS + AH2  (cytosol)
   Genes: ert:EUR_26610 or ert:EUR_26600

16. tRNA uridine 5-carboxymethylaminomethyl modification
   5-Formyltetrahydrofolate + tRNA containing s2U + Glycine + AH2 <-> Tetrahydrofolate + tRNA containing cnm5s2U + H2O + A  (cytosol)
   Genes: ert:EUR_32370 or ert:EUR_32360 or clt:CM240_2690 or pbp:STSP1_01043 or banc:PU02_0450 or hhl:Halha_2630 or lot:AXF11_05490 or epo:Epro_1110 or cbal:M667_13005 or lji:ELX58_07765

17. Butanoyl Coa Acceptor 2 3 Oxidoreductase, EC 1.3.8.1
   Butyryl-CoA + A <-> Crotonyl-CoA + AH2  (cytosol)
   Genes: ert:EUR_03530 or fnu:FN1424

18. Cyclohexa 1 5 Diene 1 Carbonyl Coa Acceptor Oxidoreductase Aromatizing Atp Forming
   Benzoyl-CoA + 2 H2O + 2 ATP + AH2 <-> Cyclohexa-1,5-dienecarbonyl-CoA + 2 Phosphate + A  (cytosol)
   Genes: dgi:Desgi_1430 or ddl:Desdi_0724

19. biotin synthase (ala-L producing)
   L-Cysteine + Dethiobiotin -> L-Alanine + 2 H+ + BIOT  (cytosol)

20. N-Acetylmuramoyl-Ala amidohydrolase, EC 3.5.1.28
   N-Acetylmuramoyl-Ala + H2O <-> N-Acetyl-D-muramoate + L-Alanine  (cytosol)
   Genes: dor:Desor_1520 or ert:EUR_27510 or acit:HPK19_19540 or ert:EUR_19680 or scp:HMPREF0833_11374 or ert:EUR_20000 or cbol:CGC65_22710 or lys:LBYS11_15145 or ssa:SSA_0257 or roc:HF520_02550 or bpro:PMF13cell1_00582 or tap:GZ22_02950 or tje:TJEJU_1010 or pxv:FXF36_07975 or ppe:PEPE_0453 or cth:Cthe_0605 or ert:EUR_28670

21. Protein synthesis (B. subtilis)
   0.4928 L-Glutamate + 0.7723 Glycine + 0.5051 L-Alanine + 0.6114 L-Lysine + 0.2801 L-Aspartate + 0.3653 L-Arginine + 0.4928 L-Glutamine + 0.4091 L-Serine + 0.2145 L-Methionine + 0.1028 L-Tryptophan + 0.3329 L-Phenylalanine + 0.2097 L-Tyrosine + 0.1073 L-Cysteine + 0.6555 L-Leucine + 0.1546 L-Histidine + 0.3041 L-Proline + 0.2801 L-Asparagine + 0.5807 L-Valine + 0.3526 L-Threonine + 0.5107 L-Isoleucine <-> Protein  (cytosol)

22. rxn05787
   Protein <-> L-Glutamyl-tRNA-Glu  (cytosol)

23. L Glutamate Trna Glu Ligase Amp Forming
   33 ATP + 26 L-Glutamate + 12 tRNA-Glu <-> 22 PPi + 43 AMP + 39 H+ + 6 L-Glutamyl-tRNA-Glu  (cytosol)

24. Protein biosynthesis
   0.5 L-Alanine + 0.25 L-Arginine + 0.5 L-Asparagine + 0.5 L-Aspartate + 0.05 L-Cysteine + 0.25 L-Glutamine + 0.5 L-Glutamate + 0.5 Glycine + 0.05 L-Histidine + 0.5 L-Isoleucine + 0.5 L-Leucine + 0.5 L-Lysine + 0.25 L-Methionine + 0.5 L-Phenylalanine + 0.25 L-Proline + 0.5 L-Serine + 0.5 L-Threonine + 0.05 L-Tryptophan + 0.25 L-Tyrosine + 0.5 L-Valine + H2O + 20 ATP -> Protein biosynthesis + 20 ADP + 20 Phosphate  (cytosol)

25. Biomass Reaction
   0.4 Protein biosynthesis + 0.15 RNA transcription + 0.05 DNA replication + 0.05 Lipid + 0.2 Cell Wall polymer + 0.2 Cofactor Pool + 20 H2O + 20 ATP -> Biomass + 20 ADP + 20 Phosphate  (cytosol)

26. Cofactor Pool
   0.005 BIOT + 0.005 PAN + 0.005 Pyridoxol + 0.005 Folate + 0.005 Nicotinamide + 0.005 ABEE + 0.005 Riboflavin + 0.005 Thiamin + 0.005 Co2+ + 0.005 Mn2+ + 0.005 Mg + 0.005 Na+ + 0.005 Ca2+ + 0.005 Fe2+ + 0.005 K+ + 0.005 Cl- + 0.005 Acetyl-CoA + 0.0005 CoA + 0.0005 FAD + 0.005 NAD + 0.005 NADH + 0.005 NADP + 0.005 NADPH + 0.005 ATP + 0.005 ADP + 0.5 Phosphate + 0.005 PPi + 0.005 GTP + 0.005 GDP -> Cofactor Pool  (cytosol)

27. Cellulose Synthase (Udp-Forming), EC 2.4.1.12
   UDP-glucose <-> Cellulose + UDP  (cytosol)
   Genes: ade:Adeh_2031

28. R06200, EC 3.2.1.4, 3.2.1.91
   H2O + 2 Cellulose <-> CELB  (cytosol)
   Genes: taf:THA_328 or rus:RBI_I00082 or ert:EUR_02280

29. 3'(2'),5'-BISPHOSPHATE-NUCLEOTIDASE-RXN, EC 3.1.3.7
   H2O + Adenosine 3-5-bisphosphate -> Phosphate + AMP  (cytosol)
   Genes: ert:EUR_15850 or ccel:CCDG5_2072 or lpav:PLANPX_4583 or kst:KSMBR1_2007 or dal:Dalk_2742

30. tRNA-guanine:queuine tRNA-ribosyltransferase, EC 2.4.2.29
   Base Q + tRNA guanine <-> tRNA queuine + Guanine  (cytosol)
   Genes: ere:EUBREC_1880 or psf:PSE_3210

31. 3-Methyl-2-Oxobutanoate:Lipoamide Oxidoreductase(Decarboxylating And Acceptor-2-Methylpropanoylating), EC 1.2.4.4
   H+ + 3-Methyl-2-oxobutanoate + Lipoamide -> S-(2-Methylpropionyl)-dihydrolipoamide + CO2  (cytosol)
   Genes: sta:STHERM_c19760

32. 2-oxoisovalerate dehydrogenase, putative / 3-methyl-2-oxobutanoate dehydrogenase, putative / branched-chain alpha-keto acid dehydrogenase E1 alpha subunit, putative, EC 1.2.4.4
   2-Oxo-3-methylvalerate + H+ + Lipoamide <-> S-(2-Methylbutanoyl)-dihydrolipoamide + CO2  (cytosol)
   Genes: sta:STHERM_c19760

33. Purine-Nucleoside:Phosphate Ribosyltransferase, EC 2.4.2.1
   Purine + Ribose 1-phosphate -> Nebularine + Phosphate  (cytosol)
   Genes: ere:EUBREC_0297

34. AMP,sulfite:(acceptor) oxidoreductase, EC 1.8.99.2
   2 Cytochrome c3+ + Selenite + AMP <-> 2 Cytochrome c2+ + Adenylylselenate  (cytosol)
   Genes: ert:EUR_26610 or ert:EUR_26600

35. ATP:adenylylsulfate 3'-phosphotransferase, EC 2.7.1.25
   Adenylylselenate + ATP <-> 3'-Phosphoadenylylselenate + ADP + H+  (cytosol)
   Genes: bcee:V568_102001 or ctyk:CTK_C12920 or tmo:TMO_0687 or cad:Curi_c25190 or brk:CWS35_01960 or rpe:RPE_1761

36. Monocarboxylic acid amide amidohydrolase, EC 3.5.1.4
   Monocarboxylic acid amide + H2O <-> NH3 + Carboxylic acid  (cytosol)
   Genes: lagg:B0E33_10030 or vei:Veis_0353 or mvq:MYVA_1393

37. CTP: 2-C-Methyl-D-erythritol 4-phosphate cytidylyltransferase, EC 2.7.7.60
   PPi + 4--cytidine5-diphospho-2-C-methyl-D-erythritol -> ADP + CTP + 2-C-methyl-D-erythritol4-phosphate  (cytosol)
   Genes: hth:HTH_0205 or ert:EUR_03730

38. CTP,CTP,ATP:tRNA cytidylyl,cytidylyl,adenylyltransferase, EC 2.7.7.72
   tRNA precursor + 2 CTP + ATP <-> tRNA with a 3' CCA end + 3 PPi  (cytosol)
   Genes: ert:EUR_01690

39. ATP:tRNA adenylyltransferase, EC 2.7.7.72
   tRNA with a 3' CC + ATP <-> PPi + H+ + tRNA with a 3' CCA end  (cytosol)
   Genes: ert:EUR_01690

40. CTP:tRNA cytidylyltransferase, EC 2.7.7.72
   CTP + tRNA precursor <-> tRNA with a 3' cytidine + PPi  (cytosol)
   Genes: ert:EUR_01690

41. CTP:tRNA cytidylyltransferase, EC 2.7.7.72
   CTP + tRNA with a 3' cytidine <-> tRNA with a 3' CC + PPi + H+  (cytosol)
   Genes: ert:EUR_01690

42. RNA transcription
   0.5 CTP + 0.5 UTP + 2 ATP + 0.5 GTP + H2O -> RNA transcription + 2 ADP + 2 Phosphate + PPi  (cytosol)

43. CDP-diacylglycerol synthetase (n-C14:0), EC 2.7.7.41
   1,2-ditetradecanoyl-sn-glycerol 3-phosphate + CTP <-> PPi + H+ + CDP-1,2-ditetradecanoylglycerol  (cytosol)

44. Phosphatidylglycerol synthase (n-C14:0), EC 2.7.8.5
   CDP-1,2-ditetradecanoylglycerol + Glycerol-3-phosphate <-> Phosphatidylglycerophosphate ditetradecanoyl + CMP  (cytosol)

45. Lipid composition
   0.005 Phosphatidylglycerophosphate dihexadecanoyl + 0.005 Diglucosyl-1,2 dimyristoylglycerol + 0.005 Phosphatidylglycerophosphate ditetradecanoyl + 0.005 Phosphatidylglycerol dioctadecanoyl + 0.005 Diglucosyl-1,2 dipalmitoylglycerol + 0.005 Monoglucosyl-1,2 dipalmitoylglycerol + 0.005 Monoglucosyl-1,2 dimyristoylglycerol -> Lipid  (cytosol)

46. CDP-diacylglycerol synthetase (n-C16:0), EC 2.7.7.41
   CTP + 1,2-dihexadecanoyl-sn-glycerol 3-phosphate <-> CDP-1,2-dihexadecanoylglycerol + PPi + H+  (cytosol)

47. Phosphatidylglycerol synthase (n-C16:0), EC 2.7.8.5
   Glycerol-3-phosphate + CDP-1,2-dihexadecanoylglycerol <-> CMP + Phosphatidylglycerophosphate dihexadecanoyl  (cytosol)

48. L-lysine:[tRNA(Ile2)]-cytidine34 ligase (AMP-forming), EC 6.3.4.19
   [tRNA(Ile2)]-cytidine34 + L-Lysine + ATP <-> [tRNA(Ile2)]-lysidine34 + H2O + PPi + AMP  (cytosol)
   Genes: taf:THA_441 or pxv:FXF36_08800 or aft:BBF96_15210 or ert:EUR_01770

49. Nicotinate Nucleotide Pyrophosphate Phosphoribosyltransferase Carboxylating
   3 Quinolinate + H+ + 5 PRPP -> 13 CO + 6 PPi + 3 Nicotinate ribonucleotide  (cytosol)
   Genes: ere:EUBREC_1035

50. (Deoxyribonucleotide)n:5'-phospho-(deoxyribonucleotide)m ligase (AMP-forming), EC 6.5.1.1
   DNA 5'-phosphate + ATP <-> DNA + PPi + AMP  (cytosol)
   Genes: mgos:DIU38_006105

51. (Deoxyribonucleotide)n:5'-phospho-(deoxyribonucleotide)m ligase (AMP-forming, NMN-forming), EC 6.5.1.2
   NAD + DNA 5'-phosphate <-> AMP + Nicotinamide ribonucleotide + DNA  (cytosol)
   Genes: rmc:RMONA_03735 or rum:CK1_05510 or ert:EUR_17890

52. ATP:N-acetyl-D-glucosamine 1-phosphotransferase, EC 2.7.1.162
   ATP + N-Acetyl-beta-D-glucosamine <-> ADP + H+ + 2-acetamido-2-deoxy-1-O-phosphonato-alpha-D-glucopyranose  (cytosol)
   Genes: atu:Atu0026 or mro:MROS_1678

53. N,N'-diacetylchitobiose:phosphate N-acetyl-D-glucosaminyltransferase, EC 2.4.1.280
   2-acetamido-2-deoxy-1-O-phosphonato-alpha-D-glucopyranose + N-Acetyl-beta-D-glucosamine -> Phosphate + Chitobiose  (cytosol)
   Genes: ert:EUR_24610

54. ATP:N-acetyl-D-hexosamine 1-phosphotransferase, EC 2.7.1.162
   N-Acetyl-D-hexosamine + ATP <-> 2-acetamido-2-deoxy-1-O-phosphonato-alpha-D-glucopyranose + ADP + H+  (cytosol)
   Genes: blo:BL1642

55. (S)-2-Acetolactate pyruvate-lyase (carboxylating), EC 2.2.1.6
   2-Hydroxyethyl-ThPP + Pyruvate <-> (2S)-2-hydroxy-2-methyl-3-oxobutanoate + TPP  (cytosol)
   Genes: ert:EUR_22740 or ere:EUBREC_1876 or ere:EUBREC_1251 or ere:EUBREC_2001

56. (S)-2-Aceto-2-hydroxybutanoate pyruvate-lyase (carboxylating), EC 2.2.1.6
   2-Oxobutyrate + 2-Hydroxyethyl-ThPP <-> 2-Aceto-2-hydroxybutanoate + TPP  (cytosol)
   Genes: ert:EUR_22740 or ere:EUBREC_1876 or ere:EUBREC_1251 or ere:EUBREC_2001

57. 2-Acetolactate pyruvate-lyase (carboxylating), EC 2.2.1.6
   Pyruvate + 2-Hydroxyethyl-ThPP <-> TPP + ALCTT  (cytosol)
   Genes: ert:EUR_22740 or ere:EUBREC_1876 or ere:EUBREC_1251 or ere:EUBREC_2001

58. NADH:(quinone-acceptor) oxidoreductase, EC 1.6.5.2
   Vitamin K + NADH + H+ <-> Reduced Vitamin K + NAD  (cytosol)
   Genes: mzh:Mzhil_1248 or pta:HPL003_03345 or mhi:Mhar_2273

59. Hydrogen-sulfide:ferredoxin oxidoreductase, EC 1.8.7.1
   7 H+ + Selenite + 6 Reducedferredoxin <-> 3 H2O + Selenide + 6 Oxidizedferredoxin  (cytosol)
   Genes: hhl:Halha_2341

60. (FeFe)-hydrogenase, EC 1.12.7.2, 1.12.99.-
   2 H+ + 2 Reducedferredoxin <-> 2 Oxidizedferredoxin + H2  (cytosol)
   Genes: nth:Nther_0884 or ere:EUBREC_2390

61. rxn41598_c, EC 1.18.6.2
   12 Reduced-ferredoxins + 40 H2O + 40 ATP + N2 <-> 12 Oxidized-ferredoxins + 40 ADP + 40 Phosphate + 2 NH3 + 26 H+ + 3 H2  (cytosol)

62. Udp Glucose Nad 6 Oxidoreductase
   H2O + NAD + UDP-glucose -> NADH + 4 H+ + UDPglucuronate  (cytosol)
   Genes: cls:CXIVA_25190

63. Alpha-D-Glucuronate:N-Acetyl-Beta-D-Galactosaminyl-(1->4)-Beta-D-Glucuronosyl-Proteoglycan 3-Beta-Glucuronosyltransferase, EC 2.4.1.226
   N-Acetyl-beta-D-galactosaminyl-(1->4)-beta-D- glucuronosylproteoglycan + UDPglucuronate <-> beta-D-Glucuronosyl-(1->3)-N-acetyl-beta-D-galactosaminyl-(1->4)- beta-D-glucuronosylproteoglycan + UDP  (cytosol)
   Genes: pmu:PM0775 or ifl:C1H71_08995

64. 6-Phospho-Beta-D-Glucosyl-(1->4)-D-Glucose 6-Phosphoglucohydrolase, EC 3.2.1.86
   cellobiose 6-phoshate + H2O <-> beta-D-Glucose + beta-D-Glucose 6-phosphate  (cytosol)
   Genes: ere:EUBREC_3687

65. Se-Adenosylselenohomocysteine hydrolase, EC 3.3.1.1
   Se-Adenosylselenohomocysteine + H2O <-> Selenohomocysteine + Adenosine  (cytosol)
   Genes: psi:S70_12375

66. Dolichyl-Diphosphooligosaccharide:Protein-L-Asparagine Oligopolysaccharidotransferase, EC 2.4.1.119, 2.4.99.18
   Protein asparagine + Oligosaccharide-PP-Dol <-> Glycoprotein with the oligosaccharide chain attached by N-glycosyl linkage to protein L-asparagine + Dolichyl diphosphate  (cytosol)
   Genes: nfn:NFRAN_1376

67. R05511_c, EC 3.1.1.45
   cis-2-Chlorodienelactone + H2O -> 2-Chloromaleylacetate + ADP  (cytosol)
   Genes: lgl:AO203_08880

68. Histidinol dehydrogenase, EC 1.1.1.23
   H2O + 2 NAD + L-Histidinol <-> 2 NADH + 3 H+ + L-Histidine  (cytosol)
   Genes: ert:EUR_12620

69. [enzyme]-S-sulfanylcysteine:tRNA-uridine sulfurtransferase(ATP-hydrolysing), EC 2.8.1.4
   tRNA uridine + C15812 + ATP <-> C15811 + tRNA containing s2U + PPi + AMP  (cytosol)
   Genes: ert:EUR_32030 or rxy:Rxyl_1354

70. UDP-glucose:ditrans,octacis-undecaprenyl-phosphate glucose phosphotransferase, EC 2.7.8.31
   (2Z,6Z,10Z,14Z,18Z,22Z,26Z,30Z,34E,38E)-3,7,11,15,19,23,27,31,35,39,43-undecamethyltetratetraconta-2,6,10,14,18,22,26,30,34,38,42-undecaen-1-yl phosphate + UDP-glucose <-> alpha-D-Glucopyranosyl-diphospho-ditrans,octacis-undecaprenol + UMP  (cytosol)
   Genes: pbor:BSF38_00473 or boa:Bovatus_00228 or xcc:XCC2452 or bbt:BBta_1068

71. TECA4S
   H2O + 30 UDP-glucose + 30 UDP-N-acetyl-D-galactosamine <-> tcam + 30 UDP + 30 H+ + 30 UMP  (cytosol)

72. Minor Teichoic Acid Synthesis (N=30)
   30 H2O + 30 UDP-glucose + 30 UDP-N-acetyl-D-galactosamine <-> tcam + 30 UDP + 60 H+ + 30 UMP  (cytosol)

73. dTDPglucose 4-epimerase, EC 5.1.3.2
   dTDPglucose <-> dTDP-galactose  (cytosol)
   Genes: ere:EUBREC_1949

74. L-serine:tRNASec ligase (AMP-forming), EC 6.1.1.11
   tRNA(Sec) + ATP + L-Serine <-> 2 ADP + PPi + AMP + L-Seryl-tRNA(Sec)  (cytosol)
   Genes: ere:EUBREC_1120

75. cyanophycinase, EC 3.4.15.6
   2 [L-Asp(4-L-Arg)]n+1 + H2O <-> (2S)-2-{[(3S)-3-azaniumyl-3-carboxylatopropanoyl]amino}-5-{[azaniumyl(imino)methyl]amino}pentanoate + Cyanophycin  (cytosol)
   Genes: cbv:U729_1601

76. GDP-mannose:D-Glc-beta-(1->4)-Glc-alpha-1-diphospho-ditrans,octacis-undecaprenol 3-alpha-mannosyltransferase, EC 2.4.1.252
   D-Glc-beta-(1->4)-Glc-alpha-1-diphospho-ditrans,octacis-undecaprenol + GDP-mannose <-> D-Man-alpha-(1->3)-D-Glc-beta-(1->4)-D-Glc-alpha-1-diphospho-ditrans,octacis-undecaprenol + GDP  (cytosol)
   Genes: agw:QT03_C0001G0581

77. 4-(phosphonooxy)threonine:NAD oxidoreductase, EC 1.1.1.262
   NAD + 4-(Phosphonooxy)-threonine -> NADH + CO2 + 3-Amino-2-oxopropyl phosphate  (cytosol)
   Genes: rhj:HZY79_12550

78. Aconitate Hydratase, Glyoxysome, EC 4.2.1.3
   Citrate <-> Isocitrate  (cytosol)
   Genes: ere:EUBREC_0024 or hyf:DTO96_101282

79. Fructokinase, EC 2.7.1.1, 2.7.1.4
   ATP + D-Fructose <-> ADP + H+ + D-fructose-6-phosphate  (cytosol)
   Genes: ert:EUR_10400 or ert:EUR_31600

80. diphosphate:D-fructose-6-phosphate 1-phosphotransferase, EC 2.7.1.90
   PPi + D-fructose-6-phosphate -> ADP + Phosphate + D-fructose-1,6-bisphosphate  (cytosol)
   Genes: ert:EUR_28010 or ert:EUR_32140

81. Methanol Hydrogen Peroxide Oxidoreductase, EC 1.11.1.21, 1.11.1.6, 1.11.1.7
   H2O2 + Methanol -> 2 H2O + Formaldehyde  (cytosol)
   Genes: rsa:RSal33209_0845

82. Fadh2:Nad+ Oxidoreductase, EC 1.5.1.37
   NADH + FAD + H+ <-> NAD + FADH2  (cytosol)
   Genes: fcl:A4G17_04940

83. Reduced-Riboflavin:Nad+ Oxidoreductase, EC 1.5.1.30, 1.5.1.41
   NADH + 2 H+ + Riboflavin <-> Reduced riboflavin + NAD  (cytosol)
   Genes: fcl:A4G17_04940

84. Acylphosphatase, EC 3.6.1.7
   H2O + 1,3-Bisphospho-D-glycerate -> Phosphate + H+ + 3-Phosphoglycerate  (cytosol)
   Genes: ert:EUR_31040

85. Glycodeoxycholate amidohydrolase, EC 3.5.1.24
   Glycodeoxycholate + H2O <-> Deoxycholate + Glycine  (cytosol)
   Genes: efau:EFAU085_01787

86. Taurodeoxycholate amidohydrolase, EC 3.5.1.24
   Taurodeoxycholate + H2O <-> Taurine + Deoxycholate  (cytosol)
   Genes: efau:EFAU085_01787

87. Os03g0599800 protein, EC 5.4.99.30
   UDP-L-arabinofuranose <-> UDP-L-arabinose  (cytosol)
   Genes: ert:EUR_25100

88. Atp:L-Selenomethione S-Adenosyltransferase, EC 2.5.1.6
   H2O + ATP + Selenomethionine <-> Se-Adenosylselenomethionine + Phosphate + PPi + H+  (cytosol)
   Genes: ere:EUBREC_0463

89. myristoyl-UDP-glucosyltransferase (monoglucosyl)
   1,2-Diacyl-sn-glycerol ditetradecanoyl + UDP-glucose <-> Monoglucosyl-1,2 dimyristoylglycerol + UDP  (cytosol)

90. myristoyl-UDP-glucosyltransferase (diglucosyl)
   UDP-glucose + Monoglucosyl-1,2 dimyristoylglycerol <-> UDP + Diglucosyl-1,2 dimyristoylglycerol  (cytosol)

91. Pyridoxal 5'-Phosphate Synthase (Glutamine Hydrolyzing), EC 4.3.3.6
   NH3 + ribose-5-phosphate + Glyceraldehyde3-phosphate -> 4 H2O + Phosphate + Pyridoxal phosphate + H+  (cytosol)

92. stearoyl-CoA desaturase (n-C18:0CoA -> n-C18:1CoA)
   strcoa + NADPH + O2 + 2 H+ <-> Octadecenoyl-CoA + 2 H2O + NADP  (cytosol)

93. Fatty acid oxidation (double bond on even num. carbon), peroxisomal
   8 H2O + 8 NAD + NADPH + 8 O2 + 8 CoA + Octadecenoyl-CoA <-> 8 NADH + NADP + 9 Acetyl-CoA + 8 H2O2 + 8 H+  (cytosol)

94. Acetyl-Coa Carboxylase (Biotin-Dependent), EC 6.4.1.2
   Carboxybiotin-carboxyl-carrier protein + Acetyl-CoA <-> Malonyl-CoA + Holo-[carboxylase]  (cytosol)
   Genes: lfr:LC40_0226

95. B-Ketoacyl Synthetase (Palmitate, N-C16:0)
   14 NADPH + Acetyl-CoA + 20 H+ + 7 Malonyl-CoA -> 6 H2O + 14 NADP + 8 CoA + 7 CO2 + Palmitate  (cytosol)

96. Lysophospholipase L2 (2-acylglycerophosphotidate, n-C16:0), EC 3.1.1.5
   2-hexadecanoyl-sn-glycerol 3-phosphate + H2O <-> 2 H+ + Glycerol-3-phosphate + Palmitate  (cytosol)

97. acyl-ACP:sn-glycerol-3-phosphate 1-O-acyltransferase, EC 2.3.1.15
   Acyl-[acyl-carrier protein] + Glycerol-3-phosphate <-> 1-Acyl-sn-glycerol 3-phosphate + ACP  (cytosol)
   Genes: ert:EUR_16660 or ere:EUBREC_2286 or ert:EUR_09630

98. acyl-ACP:1-acyl-sn-glycerol-3-phosphate 2-O-acyltransferase, EC 2.3.1.51
   1-Acyl-sn-glycerol 3-phosphate + Acyl-[acyl-carrier protein] <-> 1,2-diacyl-sn-glycerol 3-phosphate + ACP  (cytosol)
   Genes: ert:EUR_01870 or ere:EUBREC_1703

99. rxn45246_c
   6 NADPH + 9 H+ + strcoa + 3 D-methylmalonyl-CoA + ACP <-> 3 H2O + 6 NADP + 4 CoA + 3 CO2  (cytosol)

100. glycerol-3-phosphate acyltransferase (C14:0), EC 2.3.1.15
   Glycerol-3-phosphate + Myristoyl-ACP <-> 1-tetradecanoyl-sn-glycerol 3-phosphate + ACP  (cytosol)

101. 1-tetradecanoyl-sn-glycerol 3-phosphate O-acyltransferase (n-C14:0), EC 2.3.1.51
   1-tetradecanoyl-sn-glycerol 3-phosphate + H+ + Myristoyl-ACP <-> 1,2-ditetradecanoyl-sn-glycerol 3-phosphate + ACP  (cytosol)

102. Butyryl [Acyl Carrier Protein] Malonyl [Acyl Carrier Protein] C Acyltransferase Decarboxylating
   18 H+ + 15 Butyryl-ACP + 4 Malonyl-acyl-carrierprotein- <-> 4 CO2 + 4 3-Oxohexanoyl-[acp] + 15 ACP  (cytosol)

103. diacylglycerol kinase (n-C14:0), EC 2.7.1.107
   ATP + 1,2-Diacyl-sn-glycerol ditetradecanoyl <-> ADP + 1,2-ditetradecanoyl-sn-glycerol 3-phosphate  (cytosol)

104. Phospholipase A1 (phosphatidate, n-C16:0) (periplasm), EC 3.1.1.32
   1,2-dihexadecanoyl-sn-glycerol 3-phosphate + H2O <-> H+ + Palmitate + 2-hexadecanoyl-sn-glycerol 3-phosphate  (cytosol)

105. B-Ketoacyl Synthetase (Octadecanoate)
   16 NADPH + Acetyl-CoA + 23 H+ + 8 Malonyl-CoA -> 7 H2O + 16 NADP + 9 CoA + 8 CO2 + ocdca  (cytosol)

106. Phospholipase A2 (phosphatidate, n-C18:0) (periplasm), EC 3.1.1.4
   H2O + 1,2-dioctadecanoyl-sn-glycerol 3-phosphate <-> ocdca + 2 H+ + 1-octadecanoyl-sn-glycerol 3-phosphate  (cytosol)

107. Sodium Pump, EC 3.6.3.9, 7.2.2.l
   H2O [extracellular] + 2 K+ [extracellular] + 3 Na+ [extracellular] + ATP [cytosol] <-> 2 K+ [cytosol] + 3 Na+ [cytosol] + ADP [cytosol] + Phosphate [cytosol] + H+ [cytosol]

108. DNA replication
   dATP + 0.5 dCTP + TTP + 0.5 dGTP + 4 ATP + H2O -> DNA replication + 4 ADP + 4 Phosphate + PPi  (cytosol)

109. Peptidoglycan synthesis
   Undecaprenyl-diphospho-N-acetylmuramoyl-(N-acetylglucosamine)-L-alanyl-gamma-D-glutamyl-L-lysyl-D-alanyl-D-alanine + Undecaprenyl-diphospho-N-acetylmuramoyl--N-acetylglucosamine-L-ala-D-glu-meso-2-6-diaminopimeloyl-D-ala-D-ala + 4 ATP + H2O -> generic peptidoglycan (mass) + Bactoprenyl diphosphate + 0.5 D-Alanine + 4 ADP + 4 Phosphate  (cytosol)

110. Gram positive cell wall biosynthesis
   0.05 Teichoic acid + 1.5 generic peptidoglycan (mass) -> Cell Wall polymer  (cytosol)

111. Teichoic acid biosynthesis
   N-Acetyl-beta-D-mannosaminyl-1,4-N-acetyl-D- glucosaminyldiphosphoundecaprenol + CDPglycerol -> Teichoic acid + CMP  (cytosol)

112. rxn04053, EC 6.3.1.-
   2 H2O + 2 ATP + 2 L-Glutamine + Cobyrinate <-> 2 L-Glutamate + Cob(II)yrinate diamide  (cytosol)

113. RXN-10033
   NH3 + H+ + 5-Dehydroquinate -> ABEE + 4 H2O  (cytosol)

114. diacylglycerol kinase (n-C16:0), EC 2.7.1.107
   1,2-Diacyl-sn-glycerol dihexadecanoyl + ATP <-> ADP + 1,2-dihexadecanoyl-sn-glycerol 3-phosphate  (cytosol)

115. 3-isopropylmalate dehydrogenase
   NAD + 2-Isopropylmalate -> NADH + CO2 + 4MOP  (cytosol)

116. 4-Methyl-2-Oxopentanoate:[Dihydrolipoyllysine-Residue (2-Methylpropanoyl)Transferase] Lipoyllysine 2-Oxidoreductase (Decarboxylating, Acceptor-2-Methylpropanoylating), EC 1.2.4.4
   4MOP + Lipoamide <-> S-(3-Methylbutanoyl)-dihydrolipoamide-E + CO2  (cytosol)
   Genes: sta:STHERM_c19760

117. palmitoyl-UDP-glucosyltransferase (monoglucosyl)
   UDP-glucose + 1,2-Diacyl-sn-glycerol dihexadecanoyl <-> UDP + Monoglucosyl-1,2 dipalmitoylglycerol  (cytosol)

118. palmitoyl-UDP-glucosyltransferase (diglucosyl)
   Monoglucosyl-1,2 dipalmitoylglycerol + UDP-glucose <-> Diglucosyl-1,2 dipalmitoylglycerol + UDP  (cytosol)

119. rxn06477
   Cycloartenol <-> Zymosterol  (cytosol)

120. rxn03190, EC 1.1.1.170, 1.1.1.270, 1.14.13.72
   2 CO2 + Zymosterol -> 6 NADPH + 6 O2 + 6 H+  (cytosol)

121. acyl-CoA:malonyl-CoA C-acyltransferase (decarboxylating, oxoacyl-, EC 2.3.1.161
   Dihydromonacolin L -> 11 NADPH + S-Adenosyl-L-methionine + Acetyl-CoA + 10 H+ + 8 Malonyl-CoA  (cytosol)

122. precorrin-6Y C5,15-methyltransferase (decarboxylating), EC 2.1.1.132
   Cobalt-precorrin 6B + 2 S-Adenosyl-L-methionine <-> Cobalt-precorrin 8 + CO2 + 2 S-Adenosyl-homocysteine + H+  (cytosol)
   Genes: mbn:Mboo_1230

123. S-adenosyl-L-methionine:rRNA (guanine-N2-)-methyltransferase, EC 2.1.1.171, 2.1.1.172, 2.1.1.173
   rRNA + S-Adenosyl-L-methionine <-> rRNA containing N2-methylguanine + S-Adenosyl-homocysteine  (cytosol)
   Genes: dsf:UWK_00711 or ppis:B1L02_07575 or pdh:B9T62_28715 or aoc:Aocu_12880 or lal:AT746_09545 or fnu:FN0907 or lxy:O159_26620 or kak:Kalk_14400 or ere:EUBREC_1677 or slac:SKTS_34020 or mff:MFFC18_28560

124. S-Adenosyl-L-methionine:tRNA (guanine-N1-)-methyltransferase
   tRNA guanine + S-Adenosyl-L-methionine <-> tRNA containing N1-methylguanine + S-Adenosyl-homocysteine + H+  (cytosol)
   Genes: ert:EUR_09520 or gac:GACE_0065

125. Aminotransferase
   L-Tryptophan + 4-methylthio 2-oxobutyrate -> L-Methionine + p-hydroxyphenylpyruvate  (cytosol)

126. cardiolipin hydrolase (periplasm, n-C18:0)
   cardiolipin tetraoctadecanoyl + H2O <-> 1,2-dioctadecanoyl-sn-glycerol 3-phosphate + Phosphatidylglycerol dioctadecanoyl  (cytosol)

127. cardiolipin synthase (periplasmic, n-C18:0)
   2 Phosphatidylglycerol dioctadecanoyl <-> Glycerol + cardiolipin tetraoctadecanoyl  (cytosol)